Cardiolipin Biosynthesis CL(i-15:0/18:0/25:0/25:0) (SMP0240423)

Organism: Homo sapiens
Category: Metabolite Pathway / Metabolic

Summary
Cardiolipin (CL) is an important component of the inner mitochondrial membrane where it constitutes about 20% of the total lipid composition. It is essential for the optimal function of numerous enzymes that are involved in mitochondrial energy metabolism (Wikipedia). Cardiolipin biosynthesis occurs mainly in the mitochondria, but there also exists an alternative synthesis route for CDP-diacylglycerol that takes place in the endoplasmic reticulum. This second route may supplement this pathway. All membrane-localized enzymes are coloured dark green in the image. First, dihydroxyacetone phosphate (or glycerone phosphate) from glycolysis is used by the cytosolic enzyme glycerol-3-phosphate dehydrogenase [NAD(+)] to synthesize sn-glycerol 3-phosphate. Second, the mitochondrial outer membrane enzyme glycerol-3-phosphate acyltransferase esterifies an acyl-group to the sn-1 position of sn-glycerol 3-phosphate to form 1-acyl-sn-glycerol 3-phosphate (lysophosphatidic acid or LPA). Third, the enzyme 1-acyl-sn-glycerol-3-phosphate acyltransferase converts LPA into phosphatidic acid (PA or 1,2-diacyl-sn-glycerol 3-phosphate) by esterifying an acyl-group to the sn-2 position of the glycerol backbone. PA is then transferred to the inner mitochondrial membrane to continue cardiolipin synthesis. Fourth, magnesium-dependent phosphatidate cytidylyltransferase catalyzes the conversion of PA into CDP-diacylglycerol. Fifth, CDP-diacylglycerol--glycerol-3-phosphate 3-phosphatidyltransferase synthesizes phosphatidylglycerophosphate (PGP). Sixth, phosphatidylglycerophosphatase and protein-tyrosine phosphatase dephosphorylates PGP to form phosphatidylglycerol (PG). Last, cardiolipin synthase catalyzes the synthesis of cardiolipin by transferring a phosphatidyl group from a second CDP-diacylglycerol to PG. It requires a divalent metal cation cofactor.

Proteins
Glycerol-3-phosphate dehydrogenase [NAD(+)], cytoplasmic (GPD1, P21695); 1-Acyl-sn-glycerol-3-phosphate acyltransferase epsilon (AGPAT5, Q9NUQ2); Phosphatidate cytidylyltransferase 2 (CDS2, O95674); CDP-diacylglycerol--glycerol-3-phosphate 3-phosphatidyltransferase, mitochondrial (PGS1, Q32NB8); Phosphatidylglycerophosphatase and protein-tyrosine phosphatase 1 (PTPMT1, Q8WUK0); Cardiolipin synthase (CRLS1, Q9UJA2); Glycerol-3-phosphate acyltransferase

Genes in the diagram
GPAM

Metabolites
CDP-DG(25:0/25:0); Coenzyme A; Cytidine monophosphate; Cytidine triphosphate; Dihydroxyacetone phosphate; Glycerol 3-phosphate; Hydrogen Ion; Isopentadecanoyl-CoA; LysoPA(i-15:0/0:0); NAD; NADH; PA(i-15:0/18:0); PG(16:0/16:0); Phosphate; Pyrophosphate; Stearoyl-CoA; Water

Reactions among these elements
1. Dihydroxyacetone phosphate + NADH => Glycerol 3-phosphate + NAD; enzyme: Glycerol-3-phosphate dehydrogenase [NAD(+)], cytoplasmic (GPD1)
2. Isopentadecanoyl-CoA + Glycerol 3-phosphate => Coenzyme A + LysoPA(i-15:0/0:0); enzyme: Glycerol-3-phosphate acyltransferase

References
PMID 16678169, PMID 21173190, PMID 22409430, PMID 18238778, PMID 16460752, PMID 24549054, PMID 7772607, PMID 14702039, PMID 17974005